Transporters pathway in an organism or community that the file does not name (part 5 of 5)
Subsystem of model_Cparapsilosis_Clean (Jeong-Ih-Shin/polymicrobial-otitis-gem), a genome-scale metabolic model of an organism or community that the file does not name. It holds 536 reactions and 294 genes.

412. 1.0 Cardiolipin (cyto) <=> 1.0 Cardiolipin (extr)
   C05980_Cardiolipin [cytoplasmic] <=> C05980_Cardiolipin [extracellular]
   Genes: CPAR2_209630 or CPAR2_105400 or CPAR2_808970

413. 1.0 Cardiolipin (cyto) <=> 1.0 Cardiolipin (extr)
   C05980_Cardiolipin [cytoplasmic] <=> C05980_Cardiolipin [extracellular]
   Genes: CPAR2_209630 or CPAR2_105400 or CPAR2_808970

414. 1.0 Cardiolipin (cyto) <=> 1.0 Cardiolipin (extr)
   C05980_Cardiolipin [cytoplasmic] <=> C05980_Cardiolipin [extracellular]
   Genes: CPAR2_209630 or CPAR2_105400 or CPAR2_808970

415. 1.0 Cardiolipin (cyto) <=> 1.0 Cardiolipin (extr)
   C05980_Cardiolipin [cytoplasmic] <=> C05980_Cardiolipin [extracellular]
   Genes: CPAR2_209630 or CPAR2_105400 or CPAR2_808970

416. 1.0 Stigmasterol (cyto) <=> 1.0 Stigmasterol (extr)
   C05442_Stigmasterol [cytoplasmic] <=> C05442_Stigmasterol [extracellular]
   Genes: CPAR2_209630 or CPAR2_105400 or CPAR2_808970

417. 1.0 all-trans-Octaprenyl diphosphate (cyto) <=> 1.0 all-trans-Octaprenyl diphosphate (extr)
   C04146_all-trans-Octaprenyl diphosphate [cytoplasmic] <=> C04146_all-trans-Octaprenyl diphosphate [extracellular]
   Genes: CPAR2_209630 or CPAR2_105400 or CPAR2_808970

418. Isoleucine (extr) => Isoleucine (cyto)
   C00407_L-Isoleucine [extracellular] => C00407_L-Isoleucine [cytoplasmic]

419. 1.0 (2E,6E)-Farnesol (cyto) <=> 1.0 (2E,6E)-Farnesol (extr)
   C01126_(2E,6E)-Farnesol [cytoplasmic] <=> C01126_(2E,6E)-Farnesol [extracellular]
   Genes: CPAR2_209630 or CPAR2_105400 or CPAR2_808970

420. 1.0 Deoxycytidine (extr) => 1.0 Deoxycytidine (cyto)
   C00881_Deoxycytidine [extracellular] => C00881_Deoxycytidine [cytoplasmic]
   Genes: CPAR2_107960

421. 1.0 1-Phosphatidyl-D-myo-inositol 4,5-bisphosphate (cyto) <=> 1.0 1-Phosphatidyl-D-myo-inositol 4,5-bisphosphate (extr)
   C04637_1-Phosphatidyl-D-myo-inositol 4,5-bisphosphate [cytoplasmic] <=> C04637_1-Phosphatidyl-D-myo-inositol 4,5-bisphosphate [extracellular]
   Genes: CPAR2_104620 or CPAR2_209630 or CPAR2_105400 or CPAR2_808970 or CPAR2_601150 or CPAR2_202050

422. 1.0 1-Phosphatidyl-D-myo-inositol (cyto) <=> 1.0 1-Phosphatidyl-D-myo-inositol (extr)
   C01194_1-Phosphatidyl-D-myo-inositol [cytoplasmic] <=> C01194_1-Phosphatidyl-D-myo-inositol [extracellular]
   Genes: CPAR2_104620 or CPAR2_209630 or CPAR2_105400 or CPAR2_808970 or CPAR2_601150 or CPAR2_202050

423. 1.0 L-Threonine (cyto) + 1.0 H+ (Cyto) <=> 1.0 H+ (Mito) + 1.0 L-Threonine (Mito)
   C00188_L-Threonine [cytoplasmic] <=> C00188_L-Threonine [mitochondria]

424. 1.0 (S)-2,3-Epoxysqualene (cyto) <=> 1.0 (S)-2,3-Epoxysqualene (extr)
   C01054_(S)-2,3-Epoxysqualene [cytoplasmic] <=> C01054_(S)-2,3-Epoxysqualene [extracellular]
   Genes: CPAR2_209630 or CPAR2_105400 or CPAR2_808970

425. 1.0 GM3 (cyto) <=> 1.0 GM3 (extr)
   C04730_GM3 [cytoplasmic] <=> C04730_GM3 [extracellular]
   Genes: CPAR2_209630 or CPAR2_105400 or CPAR2_808970

426. 1.0 Adenosine tetraphosphate (extr) <=> 1.0 Adenosine tetraphosphate (cyto)
   C03483_Adenosine tetraphosphate [extracellular] <=> C03483_Adenosine tetraphosphate [cytoplasmic]
   Genes: CPAR2_206400 or CPAR2_212290 or CPAR2_212290 or CPAR2_403760 or CPAR2_107390 or CPAR2_107390 or CPAR2_304300 or CPAR2_208280 or CPAR2_800490 or CPAR2_602530 or CPAR2_210000 or CPAR2_210000 or CPAR2_205060 or CPAR2_205060 or CPAR2_404940 or CPAR2_207840 or CPAR2_106230 or CPAR2_402480 or CPAR2_302670 or CPAR2_808650 or CPAR2_105250 or CPAR2_202820 or CPAR2_213910 or CPAR2_404810 or CPAR2_404650 or CPAR2_807550 or CPAR2_104230 or CPAR2_104230 or CPAR2_103230 or CPAR2_603680 or CPAR2_213310 or CPAR2_702740 or CPAR2_801000 or CPAR2_206710 or CPAR2_107420 or CPAR2_803730 or CPAR2_403790 or CPAR2_802670

427. 1.0 Plasmenylcholine (cyto) <=> 1.0 Plasmenylcholine (extr)
   C00958_Plasmenylcholine [cytoplasmic] <=> C00958_Plasmenylcholine [extracellular]
   Genes: CPAR2_104620 or CPAR2_209630 or CPAR2_105400 or CPAR2_808970 or CPAR2_601150 or CPAR2_202050

428. Agmatine (extr) => Agmatine (cyto)
   C00179_Agmatine [extracellular] => C00179_Agmatine [cytoplasmic]

429. Linoleoyl-CoA (Cyto) <=> Linoleoyl-CoA (Pero)
   C02050_Linoleoyl-CoA [peroxisome] <=> C02050_Linoleoyl-CoA [cytoplasmic]

430. 1.0 P1,P6-Bis(5'-adenosyl)hexaphosphate (extr) => 1.0 P1,P6-Bis(5'-adenosyl)hexaphosphate (cyto)
   C20190_P1,P6-Bis(5'-adenosyl)hexaphosphate [extracellular] => C20190_P1,P6-Bis(5'-adenosyl)hexaphosphate [cytoplasmic]
   Genes: CPAR2_107960

431. 1.0 (4S)-7-Hydroxy-4-isopropenyl-7-methyl-2-oxo-oxepanone (cyto) <=> 1.0 (4S)-7-Hydroxy-4-isopropenyl-7-methyl-2-oxo-oxepanone (extr)
   C19084_(4S)-7-Hydroxy-4-isopropenyl-7-methyl-2-oxo-oxepanone [cytoplasmic] <=> C19084_(4S)-7-Hydroxy-4-isopropenyl-7-methyl-2-oxo-oxepanone [extracellular]
   Genes: CPAR2_209630 or CPAR2_105400 or CPAR2_808970

432. 1.0 1-Alkyl-sn-glycero-3-phosphate (cyto) <=> 1.0 1-Alkyl-sn-glycero-3-phosphate (extr)
   C03968_1-Alkyl-sn-glycero-3-phosphate [cytoplasmic] <=> C03968_1-Alkyl-sn-glycero-3-phosphate [extracellular]
   Genes: CPAR2_104620 or CPAR2_209630 or CPAR2_105400 or CPAR2_808970 or CPAR2_601150 or CPAR2_202050

433. D-Glucono-1,5-lactone (extr) <=> D-Glucono-1,5-lactone (cyto)
   C00198_D-Glucono-1,5-lactone [extracellular] <=> C00198_D-Glucono-1,5-lactone [cytoplasmic]

434. S-Adenosyl-L-Homocysteine (Mito) <=> S-Adenosyl-L-Homocysteine (Cyto)
   C00021_S-Adenosyl-L-homocysteine [mitochondria] <=> C00021_S-Adenosyl-L-homocysteine [cytoplasmic]

435. Choline (extr) => Choline (cyto)
   C00114_Choline [extracellular] => C00114_Choline [cytoplasmic]
   Genes: CPAR2_213230

436. 1.0 P1,P3-Bis(5'-adenosyl) triphosphate (extr) => 1.0 P1,P3-Bis(5'-adenosyl) triphosphate (cyto)
   C06197_P1,P3-Bis(5'-adenosyl) triphosphate [extracellular] => C06197_P1,P3-Bis(5'-adenosyl) triphosphate [cytoplasmic]
   Genes: CPAR2_107960

437. 1.0 all-trans-Polyprenyl diphosphate (cyto) <=> 1.0 all-trans-Polyprenyl diphosphate (extr)
   C05847_all-trans-Polyprenyl diphosphate [cytoplasmic] <=> C05847_all-trans-Polyprenyl diphosphate [extracellular]
   Genes: CPAR2_209630 or CPAR2_105400 or CPAR2_808970

438. 1.0 Abietal (cyto) <=> 1.0 Abietal (extr)
   C11887_Abietal [cytoplasmic] <=> C11887_Abietal [extracellular]
   Genes: CPAR2_209630 or CPAR2_105400 or CPAR2_808970

439. 1.0 3-Octaprenyl-4-hydroxybenzoate (cyto) <=> 1.0 3-Octaprenyl-4-hydroxybenzoate (extr)
   C05809_3-Octaprenyl-4-hydroxybenzoate [cytoplasmic] <=> C05809_3-Octaprenyl-4-hydroxybenzoate [extracellular]
   Genes: CPAR2_209630 or CPAR2_105400 or CPAR2_808970

440. Hydrogen peroxide (mito) <=> Hydrogen peroxide (cyto)
   C00027_Hydrogen peroxide [mitochondria] <=> C00027_Hydrogen peroxide [cytoplasmic]

441. Hydrogen peroxide (cyto) <=> Hydrogen peroxide (pero)
   C00027_Hydrogen peroxide [cytoplasmic] <=> C00027_Hydrogen peroxide [peroxisome]

442. Proline (extr) => Proline (cyto)
   C00148_L-Proline [extracellular] => C00148_L-Proline [cytoplasmic]

443. Ethanol (extr) <=> Ethanol (cyto)
   C00469_Ethanol [extracellular] <=> C00469_Ethanol [cytoplasmic]
   Genes: CPAR2_700570 or CPAR2_805630

444. Phenylalanine (extr) => Phenylalanine (cyto)
   C00079_L-Phenylalanine [extracellular] => C00079_L-Phenylalanine [cytoplasmic]

445. 1.0 Presqualene diphosphate (cyto) <=> 1.0 Presqualene diphosphate (extr)
   C03428_Presqualene diphosphate [cytoplasmic] <=> C03428_Presqualene diphosphate [extracellular]
   Genes: CPAR2_209630 or CPAR2_105400 or CPAR2_808970

446. 1.0 Dihydroceramide (cyto) <=> 1.0 Dihydroceramide (extr)
   C12126_Dihydroceramide [cytoplasmic] <=> C12126_Dihydroceramide [extracellular]
   Genes: CPAR2_209630 or CPAR2_105400 or CPAR2_808970

447. 1.0 2-Acyl-sn-glycero-3-phosphocholine (cyto) <=> 1.0 2-Acyl-sn-glycero-3-phosphocholine (extr)
   C04233_2-Acyl-sn-glycero-3-phosphocholine [cytoplasmic] <=> C04233_2-Acyl-sn-glycero-3-phosphocholine [extracellular]
   Genes: CPAR2_104620 or CPAR2_209630 or CPAR2_105400 or CPAR2_808970 or CPAR2_601150 or CPAR2_202050

448. 1.0 Xanthosine (extr) => 1.0 Xanthosine (cyto)
   C01762_Xanthosine [extracellular] => C01762_Xanthosine [cytoplasmic]
   Genes: CPAR2_107960

449. 1.0 Nicotinamide D-ribonucleotide (extr) <=> 1.0 Nicotinamide D-ribonucleotide (cyto)
   C00455_Nicotinamide D-ribonucleotide [extracellular] <=> C00455_Nicotinamide D-ribonucleotide [cytoplasmic]
   Genes: CPAR2_206400 or CPAR2_212290 or CPAR2_212290 or CPAR2_403760 or CPAR2_107390 or CPAR2_107390 or CPAR2_304300 or CPAR2_208280 or CPAR2_800490 or CPAR2_602530 or CPAR2_210000 or CPAR2_210000 or CPAR2_205060 or CPAR2_205060 or CPAR2_404940 or CPAR2_207840 or CPAR2_106230 or CPAR2_402480 or CPAR2_302670 or CPAR2_808650 or CPAR2_105250 or CPAR2_202820 or CPAR2_213910 or CPAR2_404810 or CPAR2_404650 or CPAR2_807550 or CPAR2_104230 or CPAR2_104230 or CPAR2_103230 or CPAR2_603680 or CPAR2_213310 or CPAR2_702740 or CPAR2_801000 or CPAR2_206710 or CPAR2_107420 or CPAR2_803730 or CPAR2_403790 or CPAR2_802670

450. Glycolaldehyde (Cyto) =>Glycolaldehyde (Extr)
   C00266_Glycolaldehyde [cytoplasmic] => C00266_Glycolaldehyde [extracellular]

451. Pyridoxal Phosphate Residue (Cyto) <=> Pyridoxal Phosphate Residue (Extr)
   M8423_Pyridoxal Phosphate Residue [extracellular] <=> M8423_Pyridoxal Phosphate Residue [cytoplasmic]

452. 1.0 Lactosylceramide (cyto) <=> 1.0 Lactosylceramide (extr)
   C01290_Lactosylceramide [cytoplasmic] <=> C01290_Lactosylceramide [extracellular]
   Genes: CPAR2_209630 or CPAR2_105400 or CPAR2_808970

453. 1.0 Galactosylceramide (cyto) <=> 1.0 Galactosylceramide (extr)
   C02686_Galactosylceramide [cytoplasmic] <=> C02686_Galactosylceramide [extracellular]
   Genes: CPAR2_209630 or CPAR2_105400 or CPAR2_808970

454. 1.0 Phosphatidate (cyto) <=> 1.0 Phosphatidate (extr)
   C00416_Phosphatidate [cytoplasmic] <=> C00416_Phosphatidate [extracellular]
   Genes: CPAR2_104620 or CPAR2_209630 or CPAR2_105400 or CPAR2_808970 or CPAR2_601150 or CPAR2_300920 or CPAR2_202050 or CPAR2_207800

455. 1.0 1-Acyl-sn-glycero-3-phosphocholine (cyto) <=> 1.0 1-Acyl-sn-glycero-3-phosphocholine (extr)
   C04230_1-Acyl-sn-glycero-3-phosphocholine [cytoplasmic] <=> C04230_1-Acyl-sn-glycero-3-phosphocholine [extracellular]
   Genes: CPAR2_104620 or CPAR2_209630 or CPAR2_105400 or CPAR2_808970 or CPAR2_601150 or CPAR2_202050

456. 2-Oxobutanoate (Mito) <=> 2-Oxobutanoate (Cyto)
   C00109_2-Oxobutanoate [mitochondria] <=> C00109_2-Oxobutanoate [cytoplasmic]

457. O2 (Cyto) <=> O2 (Mito)
   C00007_Oxygen [mitochondria] <=> C00007_Oxygen [cytoplasmic]

458. O2 (Extr) <=> O2 (Cyto)
   C00007_Oxygen [extracellular] <=> C00007_Oxygen [cytoplasmic]

459. O2 (Cyto) <=> O2 (Pero)
   C00007_Oxygen [peroxisome] <=> C00007_Oxygen [cytoplasmic]

460. Urethane (extr) => Urethane (cyto)
   C01537_Urethane [extracellular] => C01537_Urethane [cytoplasmic]

461. 1.0 Starch (extr) <=> 1.0 Starch (cyto)
   C00369_Starch [extracellular] <=> C00369_Starch [cytoplasmic]
   Genes: CPAR2_401600

462. (S)-3-Methyl-2-oxopentanoic acid (mito) => (S)-3-Methyl-2-oxopentanoic acid (cyto)
   C00671_(S)-3-Methyl-2-oxopentanoic acid [mitochondria] => C00671_(S)-3-Methyl-2-oxopentanoic acid [cytoplasmic]

463. 1.0 Acylglycerone phosphate (cyto) <=> 1.0 Acylglycerone phosphate (extr)
   C03372_Acylglycerone phosphate [cytoplasmic] <=> C03372_Acylglycerone phosphate [extracellular]
   Genes: CPAR2_104620 or CPAR2_209630 or CPAR2_105400 or CPAR2_808970 or CPAR2_601150 or CPAR2_202050

464. 1.0 N-Acetyl-D-galactosaminyl-(N-acetylneuraminyl)-D-galactosyl-D-glucosylceramide (cyto) <=> 1.0 N-Acetyl-D-galactosaminyl-(N-acetylneuraminyl)-D-galactosyl-D-glucosylceramide (extr)
   C04884_N-Acetyl-D-galactosaminyl-(N-acetylneuraminyl)-D-galactosyl-D-glucosylceramide [cytoplasmic] <=> C04884_N-Acetyl-D-galactosaminyl-(N-acetylneuraminyl)-D-galactosyl-D-glucosylceramide [extracellular]
   Genes: CPAR2_209630 or CPAR2_105400 or CPAR2_808970

465. CoA (Pero) <=> CoA (Cyto)
   C00010_CoA [peroxisome] <=> C00010_CoA [cytoplasmic]

466. 1.0 Acetyl-CoA (extr) + 1.0 CoA (cyto) <=> 1.0 Acetyl-CoA (cyto) + 1.0 CoA (extr)
   C00024_Acetyl-CoA [extracellular] + C00010_CoA [cytoplasmic] <=> C00024_Acetyl-CoA [cytoplasmic] + C00010_CoA [extracellular]
   Genes: CPAR2_402960

467. CoA (Cyto) => CoA (Mito)
   C00010_CoA [cytoplasmic] => C00010_CoA [mitochondria]

468. 1.0 1-Alkenyl-2-acylglycerol (cyto) <=> 1.0 1-Alkenyl-2-acylglycerol (extr)
   C03454_1-Alkenyl-2-acylglycerol [cytoplasmic] <=> C03454_1-Alkenyl-2-acylglycerol [extracellular]
   Genes: CPAR2_104620 or CPAR2_209630 or CPAR2_105400 or CPAR2_808970 or CPAR2_601150 or CPAR2_202050

469. 1.0 IMP (extr) <=> 1.0 IMP (cyto)
   C00130_IMP [extracellular] <=> C00130_IMP [cytoplasmic]
   Genes: CPAR2_206400 or CPAR2_212290 or CPAR2_212290 or CPAR2_403760 or CPAR2_107390 or CPAR2_107390 or CPAR2_304300 or CPAR2_208280 or CPAR2_800490 or CPAR2_602530 or CPAR2_210000 or CPAR2_210000 or CPAR2_205060 or CPAR2_205060 or CPAR2_404940 or CPAR2_207840 or CPAR2_106230 or CPAR2_402480 or CPAR2_302670 or CPAR2_808650 or CPAR2_105250 or CPAR2_202820 or CPAR2_213910 or CPAR2_404810 or CPAR2_404650 or CPAR2_807550 or CPAR2_104230 or CPAR2_104230 or CPAR2_103230 or CPAR2_603680 or CPAR2_213310 or CPAR2_702740 or CPAR2_801000 or CPAR2_206710 or CPAR2_107420 or CPAR2_803730 or CPAR2_403790 or CPAR2_802670

470. 1.0 2-Acyl-sn-glycero-3-phosphoethanolamine (cyto) <=> 1.0 2-Acyl-sn-glycero-3-phosphoethanolamine (extr)
   C05973_2-Acyl-sn-glycero-3-phosphoethanolamine [cytoplasmic] <=> C05973_2-Acyl-sn-glycero-3-phosphoethanolamine [extracellular]
   Genes: CPAR2_104620 or CPAR2_209630 or CPAR2_105400 or CPAR2_808970 or CPAR2_601150 or CPAR2_202050

471. 1.0 Globoside (cyto) <=> 1.0 Globoside (extr)
   C03272_Globoside [cytoplasmic] <=> C03272_Globoside [extracellular]
   Genes: CPAR2_209630 or CPAR2_105400 or CPAR2_808970

472. 1.0 1-Organyl-2-lyso-sn-glycero-3-phosphocholine (cyto) <=> 1.0 1-Organyl-2-lyso-sn-glycero-3-phosphocholine (extr)
   C04317_1-Organyl-2-lyso-sn-glycero-3-phosphocholine [cytoplasmic] <=> C04317_1-Organyl-2-lyso-sn-glycero-3-phosphocholine [extracellular]
   Genes: CPAR2_104620 or CPAR2_209630 or CPAR2_105400 or CPAR2_808970 or CPAR2_601150 or CPAR2_202050

473. 1.0 Inosine (extr) => 1.0 Inosine (cyto)
   C00294_Inosine [extracellular] => C00294_Inosine [cytoplasmic]
   Genes: CPAR2_107960

474. Mannitol (extr) => Mannitol (cyto)
   C00392_Mannitol [extracellular] => C00392_Mannitol [cytoplasmic]

475. 2-Methylbutanal (cyto) => 2-Methylbutanal (extr)
   C02223_2-Methylbutanal [cytoplasmic] => C02223_2-Methylbutanal [extracellular]

476. Ophthalmate (cyto) => Ophthalmate (extr)
   C21016_Ophthalmate [cytoplasmic] => C21016_Ophthalmate [extracellular]

477. 1.0 Deoxyinosine (extr) => 1.0 Deoxyinosine (cyto)
   C05512_Deoxyinosine [extracellular] => C05512_Deoxyinosine [cytoplasmic]
   Genes: CPAR2_107960

478. 1.0 3-Methyl-2-oxobutanoic acid (Mito) <=> 1.0 3-Methyl-2-oxobutanoic acid (cyto)
   C00141_3-Methyl-2-oxobutanoic acid [mitochondria] <=> C00141_3-Methyl-2-oxobutanoic acid [cytoplasmic]

479. 1.0 Phosphatidylinositol-3,4,5-trisphosphate (cyto) <=> 1.0 Phosphatidylinositol-3,4,5-trisphosphate (extr)
   C05981_Phosphatidylinositol-3,4,5-trisphosphate [cytoplasmic] <=> C05981_Phosphatidylinositol-3,4,5-trisphosphate [extracellular]
   Genes: CPAR2_104620 or CPAR2_209630 or CPAR2_105400 or CPAR2_808970 or CPAR2_601150 or CPAR2_202050

480. 1.0 Triacylglycerol (cyto) <=> 1.0 Triacylglycerol (extr)
   C00422_Triacylglycerol [cytoplasmic] <=> C00422_Triacylglycerol [extracellular]
   Genes: CPAR2_209630 or CPAR2_105400 or CPAR2_808970

481. 1.0 Delta7-Avenasterol (cyto) <=> 1.0 Delta7-Avenasterol (extr)
   C15782_Delta7-Avenasterol [cytoplasmic] <=> C15782_Delta7-Avenasterol [extracellular]
   Genes: CPAR2_209630 or CPAR2_105400 or CPAR2_808970

482. L-Glutamate (extr) <=> L-Glutamate (cyto)
   C00025_L-Glutamate [extracellular] <=> C00025_L-Glutamate [cytoplasmic]
   Genes: CPAR2_202850

483. l-Glutamate (Cyto) <=> L-Glutamate (Mito)
   C00025_L-Glutamate [cytoplasmic] <=> C00025_L-Glutamate [mitochondria]
   Genes: CPAR2_202850

484. 5-Aminopentanal (cyto) => 5-Aminopentanal (extr)
   C12455_5-Aminopentanal [cytoplasmic] => C12455_5-Aminopentanal [extracellular]

485. Leucine (extr) => Leucine (cyto)
   C00123_L-Leucine [extracellular] => C00123_L-Leucine [cytoplasmic]

486. L-Leucine (extr) <=> L-Leucine (cyto)
   C00123_L-Leucine [extracellular] <=> C00123_L-Leucine [cytoplasmic]

487. 1.0 all-trans-Hexaprenyl diphosphate (cyto) <=> 1.0 all-trans-Hexaprenyl diphosphate (extr)
   C01230_all-trans-Hexaprenyl diphosphate [cytoplasmic] <=> C01230_all-trans-Hexaprenyl diphosphate [extracellular]
   Genes: CPAR2_209630 or CPAR2_105400 or CPAR2_808970

488. 1.0 Lathosterol (cyto) <=> 1.0 Lathosterol (extr)
   C01189_Lathosterol [cytoplasmic] <=> C01189_Lathosterol [extracellular]
   Genes: CPAR2_209630 or CPAR2_105400 or CPAR2_808970

489. 1.0 GTP (extr) <=> 1.0 GTP (cyto)
   C00044_GTP [extracellular] <=> C00044_GTP [cytoplasmic]
   Genes: CPAR2_206400 or CPAR2_212290 or CPAR2_212290 or CPAR2_403760 or CPAR2_107390 or CPAR2_107390 or CPAR2_304300 or CPAR2_208280 or CPAR2_800490 or CPAR2_602530 or CPAR2_210000 or CPAR2_210000 or CPAR2_205060 or CPAR2_205060 or CPAR2_404940 or CPAR2_207840 or CPAR2_106230 or CPAR2_402480 or CPAR2_302670 or CPAR2_808650 or CPAR2_105250 or CPAR2_202820 or CPAR2_213910 or CPAR2_404810 or CPAR2_404650 or CPAR2_807550 or CPAR2_104230 or CPAR2_104230 or CPAR2_103230 or CPAR2_603680 or CPAR2_213310 or CPAR2_702740 or CPAR2_801000 or CPAR2_206710 or CPAR2_107420 or CPAR2_803730 or CPAR2_403790 or CPAR2_802670

490. 1.0 IDP (cyto) + 1.0 GTP (extr) <=> 1.0 IDP (extr) + 1.0 GTP (cyto)
   C00104_IDP [cytoplasmic] + C00044_GTP [extracellular] <=> C00104_IDP [extracellular] + C00044_GTP [cytoplasmic]
   Genes: CPAR2_602130 or CPAR2_602130

491. 1.0 ITP (cyto) + 1.0 GTP (extr) <=> 1.0 GTP (cyto) + 1.0 ITP (extr)
   C00044_GTP [extracellular] + C00081_ITP [cytoplasmic] <=> C00081_ITP [extracellular] + C00044_GTP [cytoplasmic]
   Genes: CPAR2_602130 or CPAR2_602130

492. 1.0 ITP (extr) <=> 1.0 ITP (cyto)
   C00081_ITP [extracellular] <=> C00081_ITP [cytoplasmic]
   Genes: CPAR2_206400 or CPAR2_212290 or CPAR2_212290 or CPAR2_403760 or CPAR2_107390 or CPAR2_107390 or CPAR2_304300 or CPAR2_208280 or CPAR2_800490 or CPAR2_602530 or CPAR2_210000 or CPAR2_210000 or CPAR2_205060 or CPAR2_205060 or CPAR2_404940 or CPAR2_207840 or CPAR2_106230 or CPAR2_402480 or CPAR2_302670 or CPAR2_808650 or CPAR2_105250 or CPAR2_202820 or CPAR2_213910 or CPAR2_404810 or CPAR2_404650 or CPAR2_807550 or CPAR2_104230 or CPAR2_104230 or CPAR2_103230 or CPAR2_603680 or CPAR2_213310 or CPAR2_702740 or CPAR2_801000 or CPAR2_206710 or CPAR2_107420 or CPAR2_803730 or CPAR2_403790 or CPAR2_802670

493. 1.0 IDP (extr) <=> 1.0 IDP (cyto)
   C00104_IDP [extracellular] <=> C00104_IDP [cytoplasmic]
   Genes: CPAR2_206400 or CPAR2_212290 or CPAR2_212290 or CPAR2_403760 or CPAR2_107390 or CPAR2_107390 or CPAR2_304300 or CPAR2_208280 or CPAR2_800490 or CPAR2_602530 or CPAR2_210000 or CPAR2_210000 or CPAR2_205060 or CPAR2_205060 or CPAR2_404940 or CPAR2_207840 or CPAR2_106230 or CPAR2_402480 or CPAR2_302670 or CPAR2_808650 or CPAR2_105250 or CPAR2_202820 or CPAR2_213910 or CPAR2_404810 or CPAR2_404650 or CPAR2_807550 or CPAR2_104230 or CPAR2_104230 or CPAR2_103230 or CPAR2_603680 or CPAR2_213310 or CPAR2_702740 or CPAR2_801000 or CPAR2_206710 or CPAR2_107420 or CPAR2_803730 or CPAR2_403790 or CPAR2_802670

494. NH3 (Extr) <=> NH3 (Cyto)
   C00014_Ammonia [extracellular] <=> C00014_Ammonia [cytoplasmic]

495. Ammonia (cyto) <=> Ammonia (pero)
   C00014_Ammonia [cytoplasmic] <=> C00014_Ammonia [peroxisome]

496. Ammonia (cyto) <=> Ammonia (mito)
   C00014_Ammonia [cytoplasmic] <=> C00014_Ammonia [mitochondria]

497. 1.0 1-Phosphatidyl-1D-myo-inositol 3,5-bisphosphate (cyto) <=> 1.0 1-Phosphatidyl-1D-myo-inositol 3,5-bisphosphate (extr)
   C11556_1-Phosphatidyl-1D-myo-inositol 3,5-bisphosphate [cytoplasmic] <=> C11556_1-Phosphatidyl-1D-myo-inositol 3,5-bisphosphate [extracellular]
   Genes: CPAR2_104620 or CPAR2_209630 or CPAR2_105400 or CPAR2_808970 or CPAR2_601150 or CPAR2_202050

498. Chorismate (Cyto) <=> Chorsimate (Mito)
   C00251_Chorismate [mitochondria] <=> C00251_Chorismate [cytoplasmic]

499. 1.0 GDP (extr) <=> 1.0 GDP (cyto)
   C00035_GDP [extracellular] <=> C00035_GDP [cytoplasmic]
   Genes: CPAR2_206400 or CPAR2_212290 or CPAR2_212290 or CPAR2_403760 or CPAR2_107390 or CPAR2_107390 or CPAR2_304300 or CPAR2_208280 or CPAR2_800490 or CPAR2_602530 or CPAR2_210000 or CPAR2_210000 or CPAR2_205060 or CPAR2_205060 or CPAR2_404940 or CPAR2_207840 or CPAR2_106230 or CPAR2_402480 or CPAR2_302670 or CPAR2_808650 or CPAR2_105250 or CPAR2_202820 or CPAR2_213910 or CPAR2_404810 or CPAR2_404650 or CPAR2_807550 or CPAR2_104230 or CPAR2_104230 or CPAR2_103230 or CPAR2_603680 or CPAR2_213310 or CPAR2_702740 or CPAR2_801000 or CPAR2_206710 or CPAR2_107420 or CPAR2_803730 or CPAR2_403790 or CPAR2_802670

500. 1.0 O-1-Alk-1-enyl-2-acyl-sn-glycero-3-phosphoethanolamine (cyto) <=> 1.0 O-1-Alk-1-enyl-2-acyl-sn-glycero-3-phosphoethanolamine (extr)
   C04756_O-1-Alk-1-enyl-2-acyl-sn-glycero-3-phosphoethanolamine [cytoplasmic] <=> C04756_O-1-Alk-1-enyl-2-acyl-sn-glycero-3-phosphoethanolamine [extracellular]
   Genes: CPAR2_104620 or CPAR2_209630 or CPAR2_105400 or CPAR2_808970 or CPAR2_601150 or CPAR2_202050

501. alpha,alpha-Trehalose (extr) => alpha,alpha-Trehalose (cyto)
   C01083_alpha,alpha-Trehalose [extracellular] => C01083_alpha,alpha-Trehalose [cytoplasmic]
   Genes: CPAR2_603600 or CPAR2_603590

502. 1.0 3-Hexaprenyl-4-hydroxybenzoate (cyto) <=> 1.0 3-Hexaprenyl-4-hydroxybenzoate (extr)
   C13425_3-Hexaprenyl-4-hydroxybenzoate [cytoplasmic] <=> C13425_3-Hexaprenyl-4-hydroxybenzoate [extracellular]
   Genes: CPAR2_209630 or CPAR2_105400 or CPAR2_808970

503. 1.0 Amylose (extr) => 1.0 Amylose (cyto)
   C00718_Amylose [extracellular] => C00718_Amylose [cytoplasmic]
   Genes: CPAR2_401600

504. 1.0 1-Acylglycerol (cyto) <=> 1.0 1-Acylglycerol (extr)
   C01885_1-Acylglycerol [cytoplasmic] <=> C01885_1-Acylglycerol [extracellular]
   Genes: CPAR2_209630 or CPAR2_105400 or CPAR2_808970

505. 1.0 1-Phosphatidyl-1D-myo-inositol 3-phosphate (cyto) <=> 1.0 1-Phosphatidyl-1D-myo-inositol 3-phosphate (extr)
   C04549_1-Phosphatidyl-1D-myo-inositol 3-phosphate [cytoplasmic] <=> C04549_1-Phosphatidyl-1D-myo-inositol 3-phosphate [extracellular]
   Genes: CPAR2_104620 or CPAR2_209630 or CPAR2_105400 or CPAR2_808970 or CPAR2_601150 or CPAR2_202050

506. 1.0 Brassicasterol (cyto) <=> 1.0 Brassicasterol (extr)
   C08813_Brassicasterol [cytoplasmic] <=> C08813_Brassicasterol [extracellular]
   Genes: CPAR2_209630 or CPAR2_105400 or CPAR2_808970

507. 1.0 Ceramide 1-phosphate (cyto) <=> 1.0 Ceramide 1-phosphate (extr)
   C02960_Ceramide 1-phosphate [cytoplasmic] <=> C02960_Ceramide 1-phosphate [extracellular]
   Genes: CPAR2_209630 or CPAR2_105400 or CPAR2_808970

508. 1.0 Deoxyguanosine (extr) => 1.0 Deoxyguanosine (cyto)
   C00330_Deoxyguanosine [extracellular] => C00330_Deoxyguanosine [cytoplasmic]
   Genes: CPAR2_107960

509. 1.0 Deoxyuridine (extr) => 1.0 Deoxyuridine (cyto)
   C00526_Deoxyuridine [extracellular] => C00526_Deoxyuridine [cytoplasmic]
   Genes: CPAR2_107960

510. Histidine Residue (Cyto) <=> Histidine residue (Extr)
   M8424_Histidine Residue [extracellular] <=> M8424_Histidine Residue [cytoplasmic]

511. 1.0 Sphingomyelin (cyto) <=> 1.0 Sphingomyelin (extr)
   C00550_Sphingomyelin [cytoplasmic] <=> C00550_Sphingomyelin [extracellular]
   Genes: CPAR2_209630 or CPAR2_105400 or CPAR2_808970

512. 1.0 Phospholipid (cyto) <=> 1.0 Phospholipid (extr)
   C00865_Phospholipid [cytoplasmic] <=> C00865_Phospholipid [extracellular]
   Genes: CPAR2_104620 or CPAR2_209630 or CPAR2_105400 or CPAR2_808970 or CPAR2_601150 or CPAR2_202050

513. Oleoyl-CoA (Cyto) <=>Oleoyl-CoA (Pero)
   C00510_Oleoyl-CoA [peroxisome] <=> C00510_Oleoyl-CoA [cytoplasmic]

514. Tyrosine (extr) => Tyrosine (cyto)
   C00082_L-Tyrosine [extracellular] => C00082_L-Tyrosine [cytoplasmic]

515. Ethylamine (extr) => Ethylamine (cyto)
   C00797_Ethylamine [extracellular] => C00797_Ethylamine [cytoplasmic]

516. Ethylamine (cyto) => Ethylamine (pero)
   C00797_Ethylamine [cytoplasmic] => C00797_Ethylamine [peroxisome]

517. 1.0 1-Palmitoylglycerol 3-phosphate (cyto) <=> 1.0 1-Palmitoylglycerol 3-phosphate (extr)
   C04036_1-Palmitoylglycerol 3-phosphate [cytoplasmic] <=> C04036_1-Palmitoylglycerol 3-phosphate [extracellular]
   Genes: CPAR2_104620 or CPAR2_209630 or CPAR2_105400 or CPAR2_808970 or CPAR2_601150 or CPAR2_300920 or CPAR2_202050 or CPAR2_207800

518. 1.0 alpha-D-Galactosyl-(1->4)-beta-D-galactosyl-(1->4)-beta-D-glucosyl-(1<->1)-ceramide (cyto) <=> 1.0 alpha-D-Galactosyl-(1->4)-beta-D-galactosyl-(1->4)-beta-D-glucosyl-(1<->1)-ceramide (extr)
   C04737_alpha-D-Galactosyl-(1->4)-beta-D-galactosyl-(1->4)-beta-D-glucosyl-(1<->1)-ceramide [cytoplasmic] <=> C04737_alpha-D-Galactosyl-(1->4)-beta-D-galactosyl-(1->4)-beta-D-glucosyl-(1<->1)-ceramide [extracellular]
   Genes: CPAR2_209630 or CPAR2_105400 or CPAR2_808970

519. 1.0 Xanthosine 5'-phosphate (extr) <=> 1.0 Xanthosine 5'-phosphate (cyto)
   C00655_Xanthosine 5'-phosphate [extracellular] <=> C00655_Xanthosine 5'-phosphate [cytoplasmic]
   Genes: CPAR2_206400 or CPAR2_212290 or CPAR2_212290 or CPAR2_403760 or CPAR2_107390 or CPAR2_107390 or CPAR2_304300 or CPAR2_208280 or CPAR2_800490 or CPAR2_602530 or CPAR2_210000 or CPAR2_210000 or CPAR2_205060 or CPAR2_205060 or CPAR2_404940 or CPAR2_207840 or CPAR2_106230 or CPAR2_402480 or CPAR2_302670 or CPAR2_808650 or CPAR2_105250 or CPAR2_202820 or CPAR2_213910 or CPAR2_404810 or CPAR2_404650 or CPAR2_807550 or CPAR2_104230 or CPAR2_104230 or CPAR2_103230 or CPAR2_603680 or CPAR2_213310 or CPAR2_702740 or CPAR2_801000 or CPAR2_206710 or CPAR2_107420 or CPAR2_803730 or CPAR2_403790 or CPAR2_802670

520. 1.0 trans,trans-Farnesyl diphosphate (cyto) <=> 1.0 trans,trans-Farnesyl diphosphate (extr)
   C00448_trans,trans-Farnesyl diphosphate [cytoplasmic] <=> C00448_trans,trans-Farnesyl diphosphate [extracellular]
   Genes: CPAR2_209630 or CPAR2_105400 or CPAR2_808970

521. 1.0 Chitobiose (extr) <=> 1.0 Chitobiose (cyto)
   C01674_Chitobiose [extracellular] <=> C01674_Chitobiose [cytoplasmic]
   Genes: CPAR2_801800 or CPAR2_401600

522. 1.0 Phosphatidyl-N-dimethylethanolamine (cyto) <=> 1.0 Phosphatidyl-N-dimethylethanolamine (extr)
   C04308_Phosphatidyl-N-dimethylethanolamine [cytoplasmic] <=> C04308_Phosphatidyl-N-dimethylethanolamine [extracellular]
   Genes: CPAR2_104620 or CPAR2_209630 or CPAR2_105400 or CPAR2_808970 or CPAR2_601150 or CPAR2_202050

523. 1.0 Glucosylceramide (cyto) <=> 1.0 Glucosylceramide (extr)
   C01190_Glucosylceramide [cytoplasmic] <=> C01190_Glucosylceramide [extracellular]
   Genes: CPAR2_209630 or CPAR2_105400 or CPAR2_808970

524. 1.0 2-Acylglycerol (cyto) <=> 1.0 2-Acylglycerol (extr)
   C02112_2-Acylglycerol [cytoplasmic] <=> C02112_2-Acylglycerol [extracellular]
   Genes: CPAR2_209630 or CPAR2_105400 or CPAR2_808970

525. Ribitol (extr) => Ribitol (cyto)
   C00474_Ribitol [extracellular] => C00474_Ribitol [cytoplasmic]

526. 1.0 1-Phosphatidyl-1D-myo-inositol 3,4-bisphosphate (cyto) <=> 1.0 1-Phosphatidyl-1D-myo-inositol 3,4-bisphosphate (extr)
   C11554_1-Phosphatidyl-1D-myo-inositol 3,4-bisphosphate [cytoplasmic] <=> C11554_1-Phosphatidyl-1D-myo-inositol 3,4-bisphosphate [extracellular]
   Genes: CPAR2_104620 or CPAR2_209630 or CPAR2_105400 or CPAR2_808970 or CPAR2_601150 or CPAR2_202050

527. 1.0 Costunolide (cyto) <=> 1.0 Costunolide (extr)
   C09382_Costunolide [cytoplasmic] <=> C09382_Costunolide [extracellular]
   Genes: CPAR2_209630 or CPAR2_105400 or CPAR2_808970

528. L-Arabinose (extr) <=> L-Arabinose (cyto)
   C00259_L-Arabinose [extracellular] <=> C00259_L-Arabinose [cytoplasmic]

529. 1.0 Bis(5'-adenosyl) pentaphosphate (extr) => 1.0 Bis(5'-adenosyl) pentaphosphate (cyto)
   C04058_Bis(5'-adenosyl) pentaphosphate [extracellular] => C04058_Bis(5'-adenosyl) pentaphosphate [cytoplasmic]
   Genes: CPAR2_107960

530. 1.0 1-Alkyl-2-acylglycerophosphoethanolamine (cyto) <=> 1.0 1-Alkyl-2-acylglycerophosphoethanolamine (extr)
   C04475_1-Alkyl-2-acylglycerophosphoethanolamine [cytoplasmic] <=> C04475_1-Alkyl-2-acylglycerophosphoethanolamine [extracellular]
   Genes: CPAR2_104620 or CPAR2_209630 or CPAR2_105400 or CPAR2_808970 or CPAR2_601150 or CPAR2_202050

531. 1.0 Halide (extr) <=> 1.0 Halide (cyto)
   C00462_Halide [extracellular] <=> C00462_Halide [cytoplasmic]
   Genes: CPAR2_205670 or CPAR2_602600 or CPAR2_103750 or CPAR2_107160 or CPAR2_700380 or CPAR2_302390 or CPAR2_301150 or CPAR2_106940 or CPAR2_213780 or CPAR2_105050 or CPAR2_702380

532. 1.0 Retinal (cyto) <=> 1.0 Retinal (extr)
   C00376_Retinal [cytoplasmic] <=> C00376_Retinal [extracellular]
   Genes: CPAR2_209630 or CPAR2_105400 or CPAR2_808970

533. 1.0 Retinal (extr) + 1.0 H+ (extr) => 1.0 Retinal (cyto) + 1.0 H+ (cyto)
   C00376_Retinal [extracellular] + C00080_H+ [extracellular] => C00376_Retinal [cytoplasmic] + C00080_H+ [cytoplasmic]
   Genes: CPAR2_201790 or CPAR2_201900 or CPAR2_806580

534. 1.0 H+ (extr) + 1.0 Deoxyguanosine (extr) => 1.0 H+ (cyto) + 1.0 Deoxyguanosine (cyto)
   C00330_Deoxyguanosine [extracellular] + C00080_H+ [extracellular] => C00330_Deoxyguanosine [cytoplasmic] + C00080_H+ [cytoplasmic]
   Genes: CPAR2_209780

535. 1.0 Hypoxanthine (extr) + 1.0 H+ (extr) => 1.0 Hypoxanthine (cyto) + 1.0 H+ (cyto)
   C00080_H+ [extracellular] + C00262_Hypoxanthine [extracellular] => C00080_H+ [cytoplasmic] + C00262_Hypoxanthine [cytoplasmic]
   Genes: CPAR2_201790 or CPAR2_201900 or CPAR2_806580

536. 1.0 Cyanide ion (extr) <=> 1.0 Cyanide ion (cyto)
   C00177_Cyanide ion [extracellular] <=> C00177_Cyanide ion [cytoplasmic]
   Genes: CPAR2_205670 or CPAR2_602600 or CPAR2_103750 or CPAR2_107160 or CPAR2_700380 or CPAR2_302390 or CPAR2_301150 or CPAR2_106940 or CPAR2_213780 or CPAR2_105050 or CPAR2_702380